One subsystem of Generated by homology with MetaCyc database (JunGeng/Microbiota-D3), a genome-scale metabolic model of an organism or community that the file does not name: 3 reactions and 5 genes.

reaction | equation | compartment | EC | gene rule | PMID
phosphoribosylaminemdashglycine ligase;phosphoribosylglycinamidine synthetase;phosphoribosylglycinamide ligase | 5-phospho-beta-D-ribosylamine + ATP + glycine => N1-(5-phospho-beta-D-ribosyl)glycinamide + ADP + H+ + phosphate | system | 6.3.4.13 | WP_002575279.1 or WP_002575280.1 | -
phosphoribosylformylglycinamidine cyclo-ligase;phosphoribosylformylglycinamide cyclo-ligase;phosphoribosylaminoimidazole synthetase | 2-(formamido)-N1-(5-phospho-beta-D-ribosyl)acetamidine + ATP => 5-amino-1-(5-phospho-beta-D-ribosyl)imidazole + ADP + H+ + phosphate | system | 6.3.3.1 | WP_002575280.1 or WP_038280761.1 | -
amidophosphoribosyltransferase;phosphoribosylpyrophosphate amidotransferase | 5-phospho-beta-D-ribosylamine + L-glutamate + diphosphate <=> L-glutamine + 5-phospho-alpha-D-ribose 1-diphosphate + H2O | system | 2.4.2.14 | WP_002574394.1 or WP_002574467.1 | -

Subsystem: 5-aminoimidazole ribonucleotide biosynthesis II